BC (cumbof/muODE): nicotine degradation I (pyridine pathway)
Organism: an organism or community that the file does not name
3 reactions and 1 gene.

reaction | equation | compartment | EC | gene rule | PMID
rxn00200_c0: 2-Oxoglutaramate amidohydrolase | H2O + 2-Oxoglutaramate -> 2-Oxoglutarate + NH3 | cytosol | 3.5.1.3, 3.5.1.111 | CP022412_2_1982 | -
rxn00254_c0: 2-Oxosuccinamate amidohydrolase | H2O + 2-Oxosuccinamate -> NH3 + Oxaloacetate | cytosol | 3.5.1.3, 3.5.1.111 | CP022412_2_1982 | -
rxn06489_c0: Monoamide of a dicarboxylic acid amidohydrolase | H2O + Monoamide of a dicarboxylic acid <-> NH3 + Dicarboxylate | cytosol | 3.5.1.3, 3.5.1.111 | CP022412_2_1982 | -